A KEGG organism pathway
Organism: Helicobacter pylori Cuz20 (Prokaryotes > Bacteria > Campylobacterota > Helicobacter)
The steps and any description are KEGG's general ones. This genome's genes are matched to them by orthology.

Reactions:
  L-Methionine => S-Adenosyl-L-methionine. Orthophosphate + Diphosphate + S-Adenosyl-L-methionine <=> ATP + L-Methionine + H2O (R00177, EC 2.5.1.6). Catalysed by S-adenosylmethionine synthetase: HPCU_01115.
  3-Dehydroshikimate => 3,5-Dehydroshikimate. 3-Dehydroshikimate + NADP+ <=> 3,5-Dehydroshikimate + NADPH + H+ (R12885, EC 1.1.1.25). Catalysed by shikimate dehydrogenase: aroE (HPCU_06385).

This pathway is Biosynthesis of various plant secondary metabolites - Helicobacter pylori Cuz20.
KEGG pathway hpu00999
Class: Metabolism > Biosynthesis of other secondary metabolites
